adenosine ribonucleotides de novo biosynthesis in an organism or community that the file does not name
Subsystem of Leptolyngbya_sp.O-77 (paromita98/RECONSTRUCTION-OF-GENOME-SCALE-METABOLIC-MODEL), a genome-scale metabolic model of an organism or community that the file does not name. It holds 3 reactions and 2 genes.

1. IMP:L-aspartate ligase (GDP-forming) (rxn00838_c0), EC 6.3.4.4
   GTP + L-Aspartate + IMP -> Phosphate + 2 H+ + GDP + Adenylosuccinate  (cytosol)
   Genes: NZ_AP017367_1_1017747_1019012

2. N6-(1,2-dicarboxyethyl)AMP AMP-lyase (fumarate-forming) (rxn00800_c0), EC 4.3.2.2
   Adenylosuccinate <-> AMP + Fumarate  (cytosol)
   Genes: NZ_AP017367_1_4477115_4478398

3. 1-(5'-Phosphoribosyl)-5-amino-4-(N-succinocarboxamide)-imidazole AMP-lyase (rxn03136_c0), EC 4.3.2.2
   SAICAR <-> H+ + Fumarate + AICAR  (cytosol)
   Genes: NZ_AP017367_1_4477115_4478398